Biosynthesis of secondary metabolites - Alistipes onderdonkii subsp. vulgaris (part 1 of 2)
KEGG pathway aok01110
Organism: Alistipes onderdonkii subsp. vulgaris (Prokaryotes > Bacteria > Bacteroidota > Alistipes)
Genes are placed on KEGG's reference pathway by orthology. The organism may not use every step.
Class: Pathway map

Valine/isoleucine biosynthesis, pyruvate => valine / 2-oxobutanoate => isoleucine (module M00019, complete in this genome)
Step 1: Pyruvate <=> (S)-2-Acetolactate. (S)-2-Acetolactate + CO2 <=> 2 Pyruvate (R00226, EC 2.2.1.6). Catalysed by acetolactate synthase I/II/III large subunit: A3BBH6_07980; acetolactate synthase I/III small subunit: ilvH (A3BBH6_07990).
Step 2: (S)-2-Acetolactate <=> 3-Hydroxy-3-methyl-2-oxobutanoic acid (R05071, EC 1.1.1.86). Catalysed by ketol-acid reductoisomerase: A3BBH6_08000.
Step 3: 3-Hydroxy-3-methyl-2-oxobutanoic acid <=> (R)-2,3-Dihydroxy-3-methylbutanoate. (R)-2,3-Dihydroxy-3-methylbutanoate + NADP+ <=> 3-Hydroxy-3-methyl-2-oxobutanoic acid + NADPH + H+ (R04440, EC 1.1.1.86). Catalysed by ketol-acid reductoisomerase: A3BBH6_08000.
Alternative to steps 2-3: (S)-2-Acetolactate => (R)-2,3-Dihydroxy-3-methylbutanoate. (R)-2,3-Dihydroxy-3-methylbutanoate + NADP+ <=> (S)-2-Acetolactate + NADPH + H+ (R04439, EC 1.1.1.86). Catalysed by ketol-acid reductoisomerase: A3BBH6_08000.
Step 4: (R)-2,3-Dihydroxy-3-methylbutanoate <=> 3-Methyl-2-oxobutanoic acid. (R)-2,3-Dihydroxy-3-methylbutanoate <=> 3-Methyl-2-oxobutanoic acid + H2O (R04441, EC 4.2.1.9). Catalysed by dihydroxy-acid dehydratase: ilvD (A3BBH6_07970).
Step 5: 3-Methyl-2-oxobutanoic acid <=> L-Valine. L-Valine + 2-Oxoglutarate <=> 3-Methyl-2-oxobutanoic acid + L-Glutamate (R01214, EC 2.6.1.42). Catalysed by branched-chain amino acid aminotransferase: A3BBH6_13060.
Step 6: New starting compound: 2-Oxobutanoate <=> (S)-2-Aceto-2-hydroxybutanoate. Pyruvate + 2-Oxobutanoate <=> (S)-2-Aceto-2-hydroxybutanoate + CO2 (R08648, EC 2.2.1.6). Catalysed by acetolactate synthase I/II/III large subunit: A3BBH6_07980; acetolactate synthase I/III small subunit: ilvH.
Step 7: (S)-2-Aceto-2-hydroxybutanoate <=> (R)-3-Hydroxy-3-methyl-2-oxopentanoate (R05069, EC 1.1.1.86). Catalysed by ketol-acid reductoisomerase: A3BBH6_08000.
Step 8: (R)-3-Hydroxy-3-methyl-2-oxopentanoate <=> (R)-2,3-Dihydroxy-3-methylpentanoate. (R)-2,3-Dihydroxy-3-methylpentanoate + NADP+ <=> (R)-3-Hydroxy-3-methyl-2-oxopentanoate + NADPH + H+ (R05068, EC 1.1.1.86). Catalysed by ketol-acid reductoisomerase: A3BBH6_08000.
Step 9: (R)-2,3-Dihydroxy-3-methylpentanoate <=> (S)-3-Methyl-2-oxopentanoic acid. (R)-2,3-Dihydroxy-3-methylpentanoate <=> (S)-3-Methyl-2-oxopentanoic acid + H2O (R05070, EC 4.2.1.9). Catalysed by dihydroxy-acid dehydratase: ilvD.
Step 10: (S)-3-Methyl-2-oxopentanoic acid <=> L-Isoleucine. L-Isoleucine + 2-Oxoglutarate <=> (S)-3-Methyl-2-oxopentanoic acid + L-Glutamate (R02199, EC 2.6.1.42). Catalysed by branched-chain amino acid aminotransferase: A3BBH6_13060.

Histidine biosynthesis, PRPP => histidine (module M00026, complete in this genome)
Step 1: 5-Phospho-alpha-D-ribose 1-diphosphate <=> 1-(5-Phospho-D-ribosyl)-ATP. 1-(5-Phospho-D-ribosyl)-ATP + Diphosphate <=> ATP + 5-Phospho-alpha-D-ribose 1-diphosphate (R01071, EC 2.4.2.17). Catalysed by ATP phosphoribosyltransferase: hisG (A3BBH6_26400).
Step 2: 1-(5-Phospho-D-ribosyl)-ATP <=> Phosphoribosyl-AMP. 1-(5-Phospho-D-ribosyl)-ATP + H2O <=> Phosphoribosyl-AMP + Diphosphate (R04035, EC 3.6.1.31). Catalysed by phosphoribosyl-AMP cyclohydrolase / phosphoribosyl-ATP pyrophosphohydrolase: hisI (A3BBH6_26330).
Step 3: Phosphoribosyl-AMP <=> 5-(5-Phospho-D-ribosylaminoformimino)-1-(5-phosphoribosyl)-imidazole-4-carboxamide. Phosphoribosyl-AMP + H2O <=> 5-(5-Phospho-D-ribosylaminoformimino)-1-(5-phosphoribosyl)-imidazole-4-carboxamide (R04037, EC 3.5.4.19). Catalysed by phosphoribosyl-AMP cyclohydrolase / phosphoribosyl-ATP pyrophosphohydrolase: hisI.
Step 4: 5-(5-Phospho-D-ribosylaminoformimino)-1-(5-phosphoribosyl)-imidazole-4-carboxamide <=> N-(5'-Phospho-D-1'-ribulosylformimino)-5-amino-1-(5''-phospho-D-ribosyl)-4-imidazolecarboxamide (R04640, EC 5.3.1.16). Catalysed by phosphoribosylformimino-5-aminoimidazole carboxamide ribotide isomerase: hisA (A3BBH6_26350).
Step 5: N-(5'-Phospho-D-1'-ribulosylformimino)-5-amino-1-(5''-phospho-D-ribosyl)-4-imidazolecarboxamide <=> D-erythro-1-(Imidazol-4-yl)glycerol 3-phosphate. N-(5'-Phospho-D-1'-ribulosylformimino)-5-amino-1-(5''-phospho-D-ribosyl)-4-imidazolecarboxamide + L-Glutamine <=> D-erythro-1-(Imidazol-4-yl)glycerol 3-phosphate + 1-(5'-Phosphoribosyl)-5-amino-4-imidazolecarboxamide + L-Glutamate (R04558, EC 4.3.2.10). Catalysed by imidazole glycerol-phosphate synthase subunit HisF: hisF (A3BBH6_26340); imidazole glycerol-phosphate synthase subunit HisH: hisH (A3BBH6_26360).
Step 6: D-erythro-1-(Imidazol-4-yl)glycerol 3-phosphate <=> 3-(Imidazol-4-yl)-2-oxopropyl phosphate. D-erythro-1-(Imidazol-4-yl)glycerol 3-phosphate <=> 3-(Imidazol-4-yl)-2-oxopropyl phosphate + H2O (R03457, EC 4.2.1.19). Catalysed by imidazoleglycerol-phosphate dehydratase / histidinol-phosphatase: hisB (A3BBH6_26370).
Step 7: 3-(Imidazol-4-yl)-2-oxopropyl phosphate <=> L-Histidinol phosphate. L-Histidinol phosphate + 2-Oxoglutarate <=> 3-(Imidazol-4-yl)-2-oxopropyl phosphate + L-Glutamate (R03243, EC 2.6.1.9). Catalysed by histidinol-phosphate aminotransferase: hisC (A3BBH6_26380).
Step 8: L-Histidinol phosphate <=> L-Histidinol. L-Histidinol phosphate + H2O <=> L-Histidinol + Orthophosphate (R03013, EC 3.1.3.15). Catalysed by imidazoleglycerol-phosphate dehydratase / histidinol-phosphatase: hisB.
Step 9: L-Histidinol <=> L-Histidinal. L-Histidinol + NAD+ <=> L-Histidinal + NADH + H+ (R03012, EC 1.1.1.23). Catalysed by histidinol dehydrogenase: hisD (A3BBH6_26390).
Step 10: L-Histidinal <=> L-Histidine. L-Histidinal + H2O + NAD+ <=> L-Histidine + NADH + H+ (R01163, EC 1.1.1.23). Catalysed by histidinol dehydrogenase: hisD.

Lysine biosynthesis, DAP aminotransferase pathway, aspartate => lysine (module M00527, complete in this genome)
Step 1: L-Aspartate <=> 4-Phospho-L-aspartate. ATP + L-Aspartate <=> ADP + 4-Phospho-L-aspartate (R00480, EC 2.7.2.4). Catalysed by aspartate kinase: lysC (A3BBH6_18270).
Step 2: 4-Phospho-L-aspartate <=> L-Aspartate 4-semialdehyde. L-Aspartate 4-semialdehyde + Orthophosphate + NADP+ <=> 4-Phospho-L-aspartate + NADPH + H+ (R02291, EC 1.2.1.11). Catalysed by aspartate-semialdehyde dehydrogenase: asd (A3BBH6_18370).
Step 3: L-Aspartate 4-semialdehyde <=> (2S,4S)-4-Hydroxy-2,3,4,5-tetrahydrodipicolinate. L-Aspartate 4-semialdehyde + Pyruvate <=> (2S,4S)-4-Hydroxy-2,3,4,5-tetrahydrodipicolinate + H2O (R10147, EC 4.3.3.7). Catalysed by 4-hydroxy-tetrahydrodipicolinate synthase: dapA (A3BBH6_24850).
Step 4: (2S,4S)-4-Hydroxy-2,3,4,5-tetrahydrodipicolinate <=> 2,3,4,5-Tetrahydrodipicolinate. 2,3,4,5-Tetrahydrodipicolinate + NAD+ + H2O <=> (2S,4S)-4-Hydroxy-2,3,4,5-tetrahydrodipicolinate + NADH + H+ (R04198, EC 1.17.1.8). Catalysed by 4-hydroxy-tetrahydrodipicolinate reductase: dapB (A3BBH6_29120). Alternatively: 2,3,4,5-Tetrahydrodipicolinate + NADP+ + H2O <=> (2S,4S)-4-Hydroxy-2,3,4,5-tetrahydrodipicolinate + NADPH + H+ (R04199, EC 1.17.1.8). Catalysed by 4-hydroxy-tetrahydrodipicolinate reductase: dapB.
Step 5: 2,3,4,5-Tetrahydrodipicolinate <=> LL-2,6-Diaminoheptanedioate. LL-2,6-Diaminoheptanedioate + 2-Oxoglutarate <=> 2,3,4,5-Tetrahydrodipicolinate + L-Glutamate + H2O (R07613, EC 2.6.1.83). Catalysed by LL-diaminopimelate aminotransferase: A3BBH6_27120.
Step 6: LL-2,6-Diaminoheptanedioate <=> meso-2,6-Diaminoheptanedioate (R02735, EC 5.1.1.7). Catalysed by diaminopimelate epimerase: dapF (A3BBH6_07680).
Step 7: meso-2,6-Diaminoheptanedioate <=> L-Lysine. meso-2,6-Diaminoheptanedioate <=> L-Lysine + CO2 (R00451, EC 4.1.1.20). Catalysed by diaminopimelate decarboxylase: lysA (A3BBH6_28070).

Threonine biosynthesis, aspartate => homoserine => threonine (module M00018, complete in this genome)
Step 1: L-Aspartate <=> 4-Phospho-L-aspartate. Reaction R00480 (lysC), as in step 1 of module M00527.
Step 2: 4-Phospho-L-aspartate <=> L-Aspartate 4-semialdehyde. Reaction R02291 (asd), as in step 2 of module M00527.
Step 3: L-Aspartate 4-semialdehyde <=> L-Homoserine. L-Homoserine + NAD+ <=> L-Aspartate 4-semialdehyde + NADH + H+ (R01773, EC 1.1.1.3). Catalysed by homoserine dehydrogenase: A3BBH6_28640. Alternatively: L-Homoserine + NADP+ <=> L-Aspartate 4-semialdehyde + NADPH + H+ (R01775, EC 1.1.1.3). Catalysed by homoserine dehydrogenase: A3BBH6_28640.
Step 4: L-Homoserine <=> O-Phospho-L-homoserine. ATP + L-Homoserine <=> ADP + O-Phospho-L-homoserine (R01771, EC 2.7.1.39). Catalysed by homoserine kinase: thrB (A3BBH6_07960).
Step 5: O-Phospho-L-homoserine <=> L-Threonine. O-Phospho-L-homoserine + H2O <=> L-Threonine + Orthophosphate (R01466, EC 4.2.3.1). Catalysed by threonine synthase: A3BBH6_07950.

Leucine biosynthesis, 2-oxoisovalerate => 2-oxoisocaproate (module M00432, complete in this genome)
Step 1: 3-Methyl-2-oxobutanoic acid + Acetyl-CoA <=> alpha-Isopropylmalate. alpha-Isopropylmalate + CoA <=> Acetyl-CoA + 3-Methyl-2-oxobutanoic acid + H2O (R01213, EC 2.3.3.13). Catalysed by 2-isopropylmalate synthase: leuA (A3BBH6_07900).
Step 2: alpha-Isopropylmalate <=> (2R,3S)-3-Isopropylmalate. alpha-Isopropylmalate <=> 2-Isopropylmaleate + H2O (R03968, EC 4.2.1.33). Catalysed by 3-isopropylmalate/(R)-2-methylmalate dehydratase large subunit: leuC (A3BBH6_07910); 3-isopropylmalate/(R)-2-methylmalate dehydratase small subunit: A3BBH6_07920. Then: (2R,3S)-3-Isopropylmalate <=> 2-Isopropylmaleate + H2O (R04001, EC 4.2.1.33). Catalysed by 3-isopropylmalate/(R)-2-methylmalate dehydratase large subunit: leuC; 3-isopropylmalate/(R)-2-methylmalate dehydratase small subunit: A3BBH6_07920.
Step 3: (2R,3S)-3-Isopropylmalate => 4-Methyl-2-oxopentanoate. (2R,3S)-3-Isopropylmalate + NAD+ <=> (2S)-2-Isopropyl-3-oxosuccinate + NADH + H+ (R04426, EC 1.1.1.85). Catalysed by 3-isopropylmalate dehydrogenase: leuB (A3BBH6_07940). Then: 4-Methyl-2-oxopentanoate + CO2 <=> (2S)-2-Isopropyl-3-oxosuccinate (R01652). Non-enzymatic.

dTDP-L-Rha biosynthesis, Glc-1P => dTDP-L-Rha (module M00793, complete in this genome)
Step 1: D-Glucose 1-phosphate <=> dTDP-glucose. dTTP + D-Glucose 1-phosphate <=> Diphosphate + dTDP-glucose (R02328, EC 2.7.7.24). Catalysed by glucose-1-phosphate thymidylyltransferase: A3BBH6_13930, A3BBH6_26740.
Step 2: dTDP-glucose <=> dTDP-4-oxo-6-deoxy-D-glucose. dTDP-glucose <=> dTDP-4-oxo-6-deoxy-D-glucose + H2O (R06513, EC 4.2.1.46). Catalysed by dTDP-glucose 4,6-dehydratase: A3BBH6_13970, A3BBH6_26700.
Step 3: dTDP-4-oxo-6-deoxy-D-glucose <=> dTDP-4-dehydro-beta-L-rhamnose (R06514, EC 5.1.3.13). Catalysed by dTDP-4-dehydrorhamnose 3,5-epimerase: A3BBH6_13940, A3BBH6_26730.
Step 4: dTDP-4-dehydro-beta-L-rhamnose <=> dTDP-L-rhamnose. dTDP-L-rhamnose + NADP+ <=> dTDP-4-dehydro-beta-L-rhamnose + NADPH + H+ (R02777, EC 1.1.1.133). Catalysed by dTDP-4-dehydrorhamnose reductase: A3BBH6_13950, A3BBH6_26720.

C5 isoprenoid biosynthesis, non-mevalonate pathway (module M00096, partly present)
Step 1: D-Glyceraldehyde 3-phosphate + Pyruvate <=> 1-Deoxy-D-xylulose 5-phosphate. Pyruvate + D-Glyceraldehyde 3-phosphate <=> 1-Deoxy-D-xylulose 5-phosphate + CO2 (R05636, EC 2.2.1.7). Catalysed by 1-deoxy-D-xylulose-5-phosphate synthase: dxs (A3BBH6_15330).
Step 2: 1-Deoxy-D-xylulose 5-phosphate <=> 2-C-Methyl-D-erythritol 4-phosphate. 2-C-Methyl-D-erythritol 4-phosphate + NADP+ <=> 1-Deoxy-D-xylulose 5-phosphate + NADPH + H+ (R05688, EC 1.1.1.267). Catalysed by 1-deoxy-D-xylulose-5-phosphate reductoisomerase: dxr (A3BBH6_24320).
Step 3: 2-C-Methyl-D-erythritol 4-phosphate <=> 4-(Cytidine 5'-diphospho)-2-C-methyl-D-erythritol. 2-C-Methyl-D-erythritol 4-phosphate + CTP <=> 4-(Cytidine 5'-diphospho)-2-C-methyl-D-erythritol + Diphosphate (R05633, EC 2.7.7.60). Catalysed by 2-C-methyl-D-erythritol 4-phosphate cytidylyltransferase: ispD (A3BBH6_02790).
Step 4: 4-(Cytidine 5'-diphospho)-2-C-methyl-D-erythritol <=> 2-Phospho-4-(cytidine 5'-diphospho)-2-C-methyl-D-erythritol. 4-(Cytidine 5'-diphospho)-2-C-methyl-D-erythritol + ATP <=> 2-Phospho-4-(cytidine 5'-diphospho)-2-C-methyl-D-erythritol + ADP (R05634, EC 2.7.1.148). Catalysed by 4-diphosphocytidyl-2-C-methyl-D-erythritol kinase: ispE (A3BBH6_02620).
Step 5: 2-Phospho-4-(cytidine 5'-diphospho)-2-C-methyl-D-erythritol <=> 2-C-Methyl-D-erythritol 2,4-cyclodiphosphate. 2-Phospho-4-(cytidine 5'-diphospho)-2-C-methyl-D-erythritol <=> 2-C-Methyl-D-erythritol 2,4-cyclodiphosphate + CMP (R05637, EC 4.6.1.12). Catalysed by 2-C-methyl-D-erythritol 2,4-cyclodiphosphate synthase: ispF (A3BBH6_00440).
Step 6: 2-C-Methyl-D-erythritol 2,4-cyclodiphosphate <=> 1-Hydroxy-2-methyl-2-butenyl 4-diphosphate. 2-C-Methyl-D-erythritol 2,4-cyclodiphosphate + 2 Reduced ferredoxin <=> 1-Hydroxy-2-methyl-2-butenyl 4-diphosphate + H2O + 2 Oxidized ferredoxin (R08689, EC 1.17.7.1). Catalysed by (E)-4-hydroxy-3-methylbut-2-enyl-diphosphate synthase: A3BBH6_15000. Alternatively: 1-Hydroxy-2-methyl-2-butenyl 4-diphosphate + H2O + Oxidized flavodoxin <=> 2-C-Methyl-D-erythritol 2,4-cyclodiphosphate + Reduced flavodoxin (R10859, EC 1.17.7.3). Catalysed by (E)-4-hydroxy-3-methylbut-2-enyl-diphosphate synthase: A3BBH6_15000.
Step 7: 1-Hydroxy-2-methyl-2-butenyl 4-diphosphate <=> Isopentenyl diphosphate. 1-Hydroxy-2-methyl-2-butenyl 4-diphosphate + 2 Reduced ferredoxin + 2 H+ <=> Isopentenyl diphosphate + 2 Oxidized ferredoxin + H2O (R05884, EC 1.17.7.4). Catalysed by 4-hydroxy-3-methylbut-2-en-1-yl diphosphate reductase: ispH (A3BBH6_14360).
Step 8: Isopentenyl diphosphate <=> Dimethylallyl diphosphate. Reaction R01123. No gene is listed for this step.

Riboflavin biosynthesis, plants and bacteria, GTP => riboflavin/FMN/FAD (module M00125, partly present)
Step 1: GTP <=> 2,5-Diamino-6-(5-phospho-D-ribosylamino)pyrimidin-4(3H)-one. GTP + 4 H2O <=> Formate + 2,5-Diamino-6-(5-phospho-D-ribosylamino)pyrimidin-4(3H)-one + 2 Orthophosphate (R00425, EC 3.5.4.25). Catalysed by 3,4-dihydroxy 2-butanone 4-phosphate synthase / GTP cyclohydrolase II: ribBA (A3BBH6_28810).
Step 2: 2,5-Diamino-6-(5-phospho-D-ribosylamino)pyrimidin-4(3H)-one <=> 5-Amino-6-(5'-phosphoribosylamino)uracil. Reaction R03459. No gene is listed for this step.
Step 3: 5-Amino-6-(5'-phosphoribosylamino)uracil <=> 5-Amino-6-(5'-phospho-D-ribitylamino)uracil. Reaction R03458. No gene is listed for this step.
Step 4: 5-Amino-6-(5'-phospho-D-ribitylamino)uracil <=> 5-Amino-6-(1-D-ribitylamino)uracil. Reaction R07280. No gene is listed for this step.
Step 5: New starting compound: D-Ribulose 5-phosphate <=> L-3,4-Dihydroxybutan-2-one 4-phosphate. D-Ribulose 5-phosphate <=> L-3,4-Dihydroxybutan-2-one 4-phosphate + Formate (R07281, EC 4.1.99.12). Catalysed by 3,4-dihydroxy 2-butanone 4-phosphate synthase / GTP cyclohydrolase II: ribBA.
Step 6: 5-Amino-6-(1-D-ribitylamino)uracil + L-3,4-Dihydroxybutan-2-one 4-phosphate <=> 6,7-Dimethyl-8-(D-ribityl)lumazine. 5-Amino-6-(1-D-ribitylamino)uracil + L-3,4-Dihydroxybutan-2-one 4-phosphate <=> 6,7-Dimethyl-8-(D-ribityl)lumazine + 2 H2O + Orthophosphate (R04457, EC 2.5.1.78). Catalysed by 6,7-dimethyl-8-ribityllumazine synthase: ribH (A3BBH6_16320).
Step 7: 6,7-Dimethyl-8-(D-ribityl)lumazine <=> Riboflavin. 2 6,7-Dimethyl-8-(D-ribityl)lumazine <=> Riboflavin + 5-Amino-6-(1-D-ribitylamino)uracil (R00066, EC 2.5.1.9). Catalysed by riboflavin synthase: A3BBH6_02460.
Step 8: Riboflavin <=> FMN. ATP + Riboflavin <=> ADP + FMN (R00549, EC 2.7.1.26). Catalysed by riboflavin kinase / FMN adenylyltransferase: A3BBH6_27650.
Step 9: FMN <=> FAD. ATP + FMN <=> Diphosphate + FAD (R00161, EC 2.7.7.2). Catalysed by riboflavin kinase / FMN adenylyltransferase: A3BBH6_27650.

Shikimate pathway, phosphoenolpyruvate + erythrose-4P => chorismate (module M00022, partly present)
Step 1: Phosphoenolpyruvate + D-Erythrose 4-phosphate <=> 2-Dehydro-3-deoxy-D-arabino-heptonate 7-phosphate. Reaction R01826. No gene is listed for this step.
Step 2: 2-Dehydro-3-deoxy-D-arabino-heptonate 7-phosphate <=> 3-Dehydroquinate. 2-Dehydro-3-deoxy-D-arabino-heptonate 7-phosphate <=> 3-Dehydroquinate + Orthophosphate (R03083, EC 4.2.3.4). Catalysed by 3-dehydroquinate synthase: aroB (A3BBH6_02550).
Step 3: 3-Dehydroquinate <=> 3-Dehydroshikimate. 3-Dehydroquinate <=> 3-Dehydroshikimate + H2O (R03084, EC 4.2.1.10). Catalysed by 3-dehydroquinate dehydratase II: aroQ (A3BBH6_22600).
Step 4: 3-Dehydroshikimate <=> Shikimate. Reaction R02413. No gene is listed for this step.
Step 5: Shikimate <=> Shikimate 3-phosphate. ATP + Shikimate <=> ADP + Shikimate 3-phosphate (R02412, EC 2.7.1.71). Catalysed by shikimate kinase: aroK (A3BBH6_24720).
Step 6: Shikimate 3-phosphate <=> 5-O-(1-Carboxyvinyl)-3-phosphoshikimate. Phosphoenolpyruvate + Shikimate 3-phosphate <=> Orthophosphate + 5-O-(1-Carboxyvinyl)-3-phosphoshikimate (R03460, EC 2.5.1.19). Catalysed by 3-phosphoshikimate 1-carboxyvinyltransferase: aroA (A3BBH6_22090).
Step 7: 5-O-(1-Carboxyvinyl)-3-phosphoshikimate <=> Chorismate. 5-O-(1-Carboxyvinyl)-3-phosphoshikimate <=> Chorismate + Orthophosphate (R01714, EC 4.2.3.5). Catalysed by chorismate synthase: A3BBH6_22080.

Pantothenate biosynthesis, valine/L-aspartate => pantothenate (module M00119, partly present)
Step 1: L-Valine <=> 3-Methyl-2-oxobutanoic acid. Reaction R01214 (A3BBH6_13060), as in step 5 of module M00019.
Step 2: 3-Methyl-2-oxobutanoic acid <=> 2-Dehydropantoate. 5,10-Methylenetetrahydrofolate + 3-Methyl-2-oxobutanoic acid + H2O <=> Tetrahydrofolate + 2-Dehydropantoate (R01226, EC 2.1.2.11). Catalysed by 3-methyl-2-oxobutanoate hydroxymethyltransferase: panB (A3BBH6_01270).
Step 3: 2-Dehydropantoate <=> (R)-Pantoate. Reaction R02472. No gene is listed for this step.
Step 4: New starting compound: L-Aspartate <=> beta-Alanine. L-Aspartate <=> beta-Alanine + CO2 (R00489, EC 4.1.1.11, 4.1.1.15). Catalysed by aspartate 1-decarboxylase: panD (A3BBH6_02870); glutamate decarboxylase: A3BBH6_25130.
Step 5: (R)-Pantoate + beta-Alanine <=> Pantothenate. ATP + (R)-Pantoate + beta-Alanine <=> AMP + Diphosphate + Pantothenate (R02473, EC 6.3.2.1). Catalysed by pantoate--beta-alanine ligase: panC (A3BBH6_02860).

Ornithine-ammonia cycle (module M00978, partly present)
Step 1: Ammonia <=> L-Glutamine. ATP + L-Glutamate + Ammonia <=> ADP + Orthophosphate + L-Glutamine (R00253, EC 6.3.1.2). Catalysed by glutamine synthetase: A3BBH6_03230.
Step 2: L-Glutamine <=> Carbamoyl phosphate. 2 ATP + L-Glutamine + HCO3- + H2O <=> 2 ADP + Orthophosphate + L-Glutamate + Carbamoyl phosphate (R00575, EC 6.3.5.5). Catalysed by carbamoyl-phosphate synthase large subunit: pyrAB (A3BBH6_04210); carbamoyl-phosphate synthase small subunit: carA (A3BBH6_04220).
Step 3: Carbamoyl phosphate <=> L-Citrulline. Reaction R01398. No gene is listed for this step.
Step 4: L-Citrulline <=> N-(L-Arginino)succinate. ATP + L-Citrulline + L-Aspartate <=> AMP + Diphosphate + N-(L-Arginino)succinate (R01954, EC 6.3.4.5). Catalysed by argininosuccinate synthase: A3BBH6_09860.
Step 5: N-(L-Arginino)succinate <=> L-Arginine. N-(L-Arginino)succinate <=> Fumarate + L-Arginine (R01086, EC 4.3.2.1). Catalysed by argininosuccinate lyase: argH (A3BBH6_09920).
Step 6: L-Arginine <=> CO2 + Ammonia. Reaction R13308. No gene is listed for this step.

Phenylalanine biosynthesis, chorismate => phenylpyruvate => phenylalanine (module M00024, partly present)
Step 1: Chorismate <=> Prephenate (R01715, EC 5.4.99.5). Catalysed by chorismate mutase: A3BBH6_16050.
Step 2: Prephenate <=> Phenylpyruvate. Prephenate <=> Phenylpyruvate + H2O + CO2 (R01373, EC 4.2.1.51). Catalysed by prephenate dehydratase: A3BBH6_16060.
Step 3: Phenylpyruvate <=> L-Phenylalanine. L-Phenylalanine + 2-Oxoglutarate <=> Phenylpyruvate + L-Glutamate (R00694, EC 2.6.1.1, 2.6.1.9). Catalysed by aspartate aminotransferase: A3BBH6_05320; histidinol-phosphate aminotransferase: hisC.

C10-C20 isoprenoid biosynthesis, bacteria (module M00364, partly present)
Step 1: Dimethylallyl diphosphate + Isopentenyl diphosphate <=> Geranyl diphosphate. Dimethylallyl diphosphate + Isopentenyl diphosphate <=> Diphosphate + Geranyl diphosphate (R01658, EC 2.5.1.1). Catalysed by geranylgeranyl diphosphate synthase, type II: A3BBH6_14910.
Step 2: Geranyl diphosphate + Isopentenyl diphosphate <=> trans,trans-Farnesyl diphosphate. Geranyl diphosphate + Isopentenyl diphosphate <=> Diphosphate + trans,trans-Farnesyl diphosphate (R02003, EC 2.5.1.10). Catalysed by geranylgeranyl diphosphate synthase, type II: A3BBH6_14910.
Step 3: trans,trans-Farnesyl diphosphate + Isopentenyl diphosphate <=> Geranylgeranyl diphosphate. trans,trans-Farnesyl diphosphate + Isopentenyl diphosphate <=> Diphosphate + Geranylgeranyl diphosphate (R02061, EC 2.5.1.29). Catalysed by geranylgeranyl diphosphate synthase, type II: A3BBH6_14910.

Further reactions
trans-Anhydromevalonate 5-phosphate <=> Isopentenyl phosphate. trans-Anhydromevalonate 5-phosphate <=> Isopentenyl phosphate + CO2 (R12895, EC 4.1.1.126). Catalysed by flavin prenyltransferase: A3BBH6_09940.
L-Glutamate <=> L-Glutamyl-tRNA(Glu). tRNA(Glu) + L-Glutamate + ATP <=> L-Glutamyl-tRNA(Glu) + Diphosphate + AMP (R05578, EC 6.1.1.17). Catalysed by glutamyl-tRNA synthetase: gltX (A3BBH6_01470).
Hydroxymethylbilane <=> Uroporphyrinogen III. Hydroxymethylbilane <=> Uroporphyrinogen III + H2O (R03165, EC 4.2.1.75). Catalysed by uroporphyrinogen-III synthase: A3BBH6_14310.
2-Phosphoglycolate <=> Glycolate. 2-Phosphoglycolate + H2O <=> Glycolate + Orthophosphate (R01334, EC 3.1.3.18). Catalysed by phosphoglycolate phosphatase: A3BBH6_05210.
Hydrogen peroxide <=> Oxygen. 2 Hydrogen peroxide <=> Oxygen + 2 H2O (R00009, EC 1.11.1.6). Catalysed by catalase: katA (A3BBH6_01720).
Glycine <=> L-Serine. 5,10-Methylenetetrahydrofolate + Glycine + H2O <=> Tetrahydrofolate + L-Serine (R00945, EC 2.1.2.1). Catalysed by glycine hydroxymethyltransferase: glyA (A3BBH6_27290).
Glycine <=> Ammonia. Glycine + Tetrahydrofolate + NAD+ <=> 5,10-Methylenetetrahydrofolate + Ammonia + CO2 + NADH + H+ (R01221, EC 1.4.1.27). Catalysed by glycine cleavage system P protein (glycine dehydrogenase): gcvP (A3BBH6_17590); dihydrolipoyl dehydrogenase: lpdA2 (A3BBH6_29070); glycine cleavage system T protein (aminomethyltransferase): gcvT (A3BBH6_07340); glycine cleavage system H protein: gcvH (A3BBH6_18200).
1,4-Dihydroxy-2-naphthoate + all-trans-Polyprenyl diphosphate <=> Demethylmenaquinol. all-trans-Polyprenyl diphosphate + 1,4-Dihydroxy-2-naphthoate <=> Demethylmenaquinol + Diphosphate + CO2 (R10757, EC 2.5.1.74). Catalysed by 1,4-dihydroxy-2-naphthoate polyprenyltransferase: menA (A3BBH6_20080).
Demethylmenaquinol <=> Menaquinol. Demethylmenaquinol + S-Adenosyl-L-methionine <=> Menaquinol + S-Adenosyl-L-homocysteine (R09736, EC 2.1.1.163). Catalysed by demethylmenaquinone methyltransferase / 2-methoxy-6-polyprenyl-1,4-benzoquinol methylase: menG (A3BBH6_09330).
4-Hydroxybenzoate + all-trans-Polyprenyl diphosphate <=> 4-Hydroxy-3-polyprenylbenzoate. all-trans-Polyprenyl diphosphate + 4-Hydroxybenzoate <=> 4-Hydroxy-3-polyprenylbenzoate + Diphosphate (R05000, EC 2.5.1.39). Catalysed by 4-hydroxybenzoate polyprenyltransferase: A3BBH6_28080.
4-Hydroxy-3-polyprenylbenzoate <=> 2-Polyprenylphenol. 2-Polyprenylphenol + CO2 <=> 4-Hydroxy-3-polyprenylbenzoate (R04985, EC 4.1.1.98). Catalysed by 4-hydroxy-3-polyprenylbenzoate decarboxylase: A3BBH6_03190; flavin prenyltransferase: A3BBH6_09940.
2-Methoxy-6-all-trans-polyprenyl-1,4-benzoquinol <=> 5-Methoxy-2-methyl-3-(all-trans-polyprenyl)benzene-1,4-diol. S-Adenosyl-L-methionine + 2-Methoxy-6-all-trans-polyprenyl-1,4-benzoquinol <=> S-Adenosyl-L-homocysteine + 5-Methoxy-2-methyl-3-(all-trans-polyprenyl)benzene-1,4-diol (R09737, EC 2.1.1.201). Catalysed by demethylmenaquinone methyltransferase / 2-methoxy-6-polyprenyl-1,4-benzoquinol methylase: menG.
D-Fructose 6-phosphate <=> D-Mannose 6-phosphate. D-Mannose 6-phosphate <=> D-Fructose 6-phosphate (R00772, EC 5.3.1.8). Catalysed by mannose-6-phosphate isomerase: A3BBH6_02100.
D-Mannose 6-phosphate <=> D-Mannose 1-phosphate (R01818, EC 5.4.2.8). Catalysed by phosphomannomutase: A3BBH6_27590.
D-Mannose 1-phosphate <=> GDP-mannose. GTP + D-Mannose 1-phosphate <=> Diphosphate + GDP-mannose (R00885, EC 2.7.7.13). Catalysed by mannose-1-phosphate guanylyltransferase: A3BBH6_03560.
Anthraniloyl-CoA <=> 2-Methylquinolin-4-ol. Anthraniloyl-CoA + 2 Malonyl-CoA <=> 2-Methylquinolin-4-ol + 3 CO2 + 3 CoA (R12049, EC 2.3.1.-). Catalysed by acyl carrier protein: A3BBH6_12000, acpP (A3BBH6_21820).
Indoleglycerol phosphate <=> Indole. Indoleglycerol phosphate <=> Indole + D-Glyceraldehyde 3-phosphate (R02340, EC 4.2.1.20). Catalysed by tryptophan synthase beta chain: A3BBH6_28050.
L-Methionine <=> S-Adenosyl-L-methionine. Orthophosphate + Diphosphate + S-Adenosyl-L-methionine <=> ATP + L-Methionine + H2O (R00177, EC 2.5.1.6). Catalysed by S-adenosylmethionine synthetase: metK (A3BBH6_20050).
(S)-Malate <=> Oxaloacetate. (S)-Malate + NAD+ <=> Oxaloacetate + NADH + H+ (R00342, EC 1.1.1.37). Catalysed by malate dehydrogenase: A3BBH6_16240, mdh (A3BBH6_18190).
ADP-glucose <=> Amylose. ADP-glucose + Amylose <=> ADP + Amylose (R02421, EC 2.4.1.21). Catalysed by starch synthase: A3BBH6_10110.
Amylose <=> Starch (R02110, EC 2.4.1.18). Catalysed by 1,4-alpha-glucan branching enzyme: A3BBH6_23750.
Indoleglycerol phosphate <=> L-Tryptophan. L-Serine + Indoleglycerol phosphate <=> L-Tryptophan + D-Glyceraldehyde 3-phosphate + H2O (R02722, EC 4.2.1.20). Catalysed by tryptophan synthase beta chain: A3BBH6_28050.
L-Arogenate <=> L-Phenylalanine. L-Arogenate <=> L-Phenylalanine + H2O + CO2 (R00691, EC 4.2.1.51). Catalysed by prephenate dehydratase: A3BBH6_16060.
trans,trans-Farnesyl diphosphate <=> di-trans,poly-cis-Undecaprenyl diphosphate. trans,trans-Farnesyl diphosphate + 8 Isopentenyl diphosphate <=> di-trans,poly-cis-Undecaprenyl diphosphate + 8 Diphosphate (R06447, EC 2.5.1.31). Catalysed by undecaprenyl diphosphate synthase: uppS (A3BBH6_07610).
trans,trans-Farnesyl diphosphate <=> all-trans-Octaprenyl diphosphate. trans,trans-Farnesyl diphosphate + 5 Isopentenyl diphosphate <=> all-trans-Octaprenyl diphosphate + 5 Diphosphate (R09248, EC 2.5.1.90). Catalysed by octaprenyl-diphosphate synthase: A3BBH6_10040.
Acyl-carrier protein + Malonyl-CoA <=> Malonyl-[acyl-carrier protein]. Malonyl-CoA + Acyl-carrier protein <=> CoA + Malonyl-[acyl-carrier protein] (R01626, EC 2.3.1.39). Catalysed by [acyl-carrier-protein] S-malonyltransferase: fabD (A3BBH6_02170).
Acetate <=> Acetyl-CoA. ATP + Acetate + CoA <=> AMP + Diphosphate + Acetyl-CoA (R00235, EC 6.2.1.1). Catalysed by acetyl-CoA synthetase: A3BBH6_06980.
cis-beta-D-Glucosyl-2-hydroxycinnamate <=> cis-2-Hydroxycinnamate. cis-beta-D-Glucosyl-2-hydroxycinnamate + H2O <=> cis-2-Hydroxycinnamate + D-Glucose (R04998, EC 3.2.1.21). Catalysed by beta-glucosidase: xloA (A3BBH6_22550), A3BBH6_24050.
